L-arginine biosynthesis III (via N-acetyl-L-citrulline) in an organism or community that the file does not name
Subsystem of UTI89 (PaulineGHG/aucomana), a genome-scale metabolic model of an organism or community that the file does not name. It holds 8 reactions and 11 genes.

1. acetylornithine aminotransferase
   2-oxoglutarate + N-acetyl-L-ornithine <-> N-acetyl-L-glutamate 5-semialdehyde + L-glutamate  (cytosol)
   Genes: (UTI89_C1943) or (UTI89_C3862)

2. N-acetyl-gamma-glutamyl-phosphate reductase
   N-acetyl-L-glutamate 5-semialdehyde + NADP+ + phosphate <-> H+ + N-acetylglutamyl-phosphate + NADPH  (cytosol)
   Genes: UTI89_C4549

3. acetylglutamate kinase
   N-acetyl-L-glutamate + ATP <-> N-acetylglutamyl-phosphate + ADP  (cytosol)
   Genes: UTI89_C4550

4. amino-acid acetyltransferase
   L-glutamate + acetyl-CoA <-> H+ + N-acetyl-L-glutamate + CoA  (cytosol)
   Genes: UTI89_C3219

5. carbamoyl-phosphate synthase
   2 ATP + hydrogencarbonate + L-glutamine + H2O -> L-glutamate + carbamoyl phosphate + 2 ADP + phosphate + 2 H+  (cytosol)
   Genes: (UTI89_C0037) or (UTI89_C0036)

6. acetylornithine deacetylase
   N-acetyl-L-citrulline + H2O -> L-citrulline + acetate  (cytosol)
   Genes: UTI89_C4548

7. argininosuccinate synthetase
   L-aspartate + ATP + L-citrulline -> H+ + L-arginino-succinate + diphosphate + AMP  (cytosol)
   Genes: UTI89_C3604

8. argininosuccinate lyase
   L-arginino-succinate <-> fumarate + L-arginine  (cytosol)
   Genes: (UTI89_C4592) or (UTI89_C4551)